One carbon pool by folate in Leptospira interrogans serovar Bataviae
Subsystem of 312175.13 (emmamglass/PATHGENN), a genome-scale metabolic model of Leptospira interrogans serovar Bataviae. It holds 14 reactions and 11 genes.
The model file names no subsystems; reactions are grouped by the subsystem or pathway that their identifiers have in BiGG, VMH, KEGG or MetaCyc, so a group may be only a fragment of its pathway.
Gene identifiers with a prefix, such as plu:plu4830, appear to be sequence matches in KEGG and can belong to other species.

1. 10-Formyltetrahydrofolate:L-methionyl-tRNA N-formyltransferase, EC 2.1.2.9
   10-Formyltetrahydrofolate + L-Methionyl-tRNA <=> Tetrahydrofolate + N-Formylmethionyl-tRNA + H+  (cytosol)
   Genes: plu:plu4830 or lil:LA_2396 or eat:EAT1b_2867

2. 5,6,7,8-Tetrahydrofolate:Nadp+ Oxidoreductase, EC 1.5.1.3
   Folate + 2 NADPH + 2 H+ <=> 2 NADP + Tetrahydrofolate  (cytosol)
   Genes: pmo:Pmob_0026

3. 5,6,7,8-tetrahydrofolate:NADP+ oxidoreductase, EC 1.5.1.3
   NADP + Tetrahydrofolate <=> NADPH + H+ + Dihydrofolate  (cytosol)
   Genes: pmo:Pmob_0026

4. Dihydrofolate:NAD+ oxidoreductase, EC 1.5.1.3
   NAD + Dihydrofolate <=> NADH + H+ + Folate  (cytosol)
   Genes: pmo:Pmob_0026

5. 5,6,7,8-Tetrahydrofolate:NAD+ oxidoreductase, EC 1.5.1.3
   2 NAD + Tetrahydrofolate <=> 2 NADH + 2 H+ + Folate  (cytosol)
   Genes: pmo:Pmob_0026

6. Dihydrofolate:NADP+ oxidoreductase, EC 1.5.1.3
   NADP + Dihydrofolate <=> NADPH + H+ + Folate  (cytosol)
   Genes: pmo:Pmob_0026

7. 5,6,7,8-Tetrahydrofolate:NAD+ oxidoreductase, EC 1.5.1.3
   NADH + H+ + Dihydrofolate <=> NAD + Tetrahydrofolate  (cytosol)
   Genes: pmo:Pmob_0026

8. N2-Formyl-N1-(5-phospho-D-ribosyl)glycinamide formyltransferase, EC 2.1.2.2
   N-Formyl-GAR + 2 H+ + Tetrahydrofolate <=> GAR + H2O + 5-10-Methenyltetrahydrofolate  (cytosol)
   Genes: lil:LA_4266 or lil:LA_2282

9. Methenyltetrahydrofolate Cyclohydrolase, EC 3.5.4.9
   H+ + 10-Formyltetrahydrofolate <=> H2O + 5-10-Methenyltetrahydrofolate  (cytosol)
   Genes: lil:LA_1865

10. Methylenetetrahydrofolate Dehydrogenase (Nadp+), EC 1.5.1.5
   NADPH + 5-10-Methenyltetrahydrofolate <=> NADP + 5-10-Methylenetetrahydrofolate  (cytosol)
   Genes: lil:LA_1865

11. 5-Methyltetrahydrofolate:Nad+ Oxidoreductase, EC 1.5.1.20
   NADH + H+ + 5-10-Methylenetetrahydrofolate <=> 5-Methyltetrahydrofolate + NAD  (cytosol)
   Genes: lis:LIL_20002 or bbar:RHAL1_02630

12. 5,10-methylenetetrahydrofolate reductase (FADH)-(NADP), EC 1.5.1.20
   NADPH + H+ + 5-10-Methylenetetrahydrofolate <=> NADP + 5-Methyltetrahydrofolate  (cytosol)
   Genes: lis:LIL_20002 or bbar:RHAL1_02630

13. 5-Formyltetrahydrofolate Cyclo-Ligase, EC 6.3.3.2
   5-Formyltetrahydrofolate + ATP => 5-10-Methenyltetrahydrofolate + ADP + Phosphate  (cytosol)
   Genes: lil:LA_1247

14. RXN-6321, EC 2.1.2.10
   H+ + 5-Formyltetrahydrofolate => H2O + 5-10-Methenyltetrahydrofolate  (cytosol)
   Genes: lil:LA_0362